CoA synthesis in Brevibacterium casei S18
Subsystem of Brevibacterium casei S18 (Tharos-ux/miscoto_tp), a genome-scale metabolic model of Brevibacterium casei S18. It holds 12 reactions and 12 genes.

1. acyl-carrier protein synthase (ACPS1), EC 2.7.8.7
   Coenzyme A + apoprotein -> proton + acyl carrier protein + adenosine 3',5'-bismonophosphate(4-)  (cytosol)
   Genes: g.25726.CDS.427

2. ATP:pantothenate 4-phosphotransferase Pantothenate and CoA biosynthesis EC:2.7.1.33 (r0578)
   ATP + pantetheine <-> proton + ADP + Pantetheine 4'-phosphate  (cytosol)
   Genes: g.25726.CDS.704

3. Phosphopantetheine adenylyltransferase (EC 2.7.7.3) (PTPAT)
   proton + ATP + Pantetheine 4'-phosphate -> Diphosphate + Dephospho-CoA  (cytosol)
   Genes: 1229781.4.peg.161 or 1229781.4.peg.1896

4. dephospho-CoA kinase (DPCOAK), EC 2.7.1.24
   ATP + Dephospho-CoA -> proton + ADP + Coenzyme A  (cytosol)
   Genes: 1229781.4.peg.1413

5. 2 dehydropantoate formaldehyde lyase 3 methyl 2 oxobutanoate forming (2DHPL)
   2-Dehydropantoate <-> 3-methyl-2-oxobutanoate + formaldehyde  (cytosol)
   Genes: g.25726.CDS.199

6. 3-methyl-2-oxobutanoate hydroxymethyltransferase (MOHMT), EC 2.1.2.11
   Water + 3-methyl-2-oxobutanoate + 5,10-Methylenetetrahydrofolate -> 2-Dehydropantoate + 5,6,7,8-Tetrahydrofolate  (cytosol)
   Genes: 1229781.4.peg.814

7. 2 dehydropantoate 2 reductase (DPRr), EC 1.1.1.169
   proton + Nicotinamide adenine dinucleotide phosphate - reduced + 2-Dehydropantoate <-> Nicotinamide adenine dinucleotide phosphate + (R)-Pantoate  (cytosol)
   Genes: 1229781.4.peg.287

8. pantothenate synthase (PANTS), EC 6.3.2.1
   ATP + beta-alanine + (R)-Pantoate -> proton + AMP + Diphosphate + (R)-Pantothenate  (cytosol)
   Genes: 1229781.4.peg.813

9. pantothenate kinase (PNTK), EC 2.7.1.33
   ATP + (R)-Pantothenate -> proton + ADP + D-4'-Phosphopantothenate  (cytosol)
   Genes: 1229781.4.peg.783

10. phosphopantothenate-cysteine ligase (PPNCL3), EC 3.1.3.4
   ATP + L-cysteine + D-4'-Phosphopantothenate -> proton + AMP + Diphosphate + N-((R)-4-Phosphopantothenoyl)-L-cysteine  (cytosol)
   Genes: 1229781.4.peg.1381

11. phosphopantothenoylcysteine decarboxylase (PPCDC), EC 4.1.1.36
   proton + N-((R)-4-Phosphopantothenoyl)-L-cysteine -> carbon dioxide + Pantetheine 4'-phosphate  (cytosol)
   Genes: 1229781.4.peg.1381

12. (R)-4-Phosphopantothenate:L-cysteine ligase EC:6.3.2.5 (r0671)
   CTP + L-cysteine + D-4'-Phosphopantothenate -> proton + Diphosphate + CMP + N-((R)-4-Phosphopantothenoyl)-L-cysteine  (cytosol)
   Genes: g.25726.CDS.1250

Genes: g.25726.CDS.199, g.25726.CDS.427, 1229781.4.peg.1413, 1229781.4.peg.287, 1229781.4.peg.814, 1229781.4.peg.813, 1229781.4.peg.783, 1229781.4.peg.1381, 1229781.4.peg.161, 1229781.4.peg.1896, g.25726.CDS.704, g.25726.CDS.1250